One subsystem of AGORA2 Actinomyces johnsonii F0510, a genome-scale metabolic model of Actinomyces johnsonii F0510, version 2.01: 5 reactions and 6 genes.

1. Coproporphyrinogen Oxidase (O2 Required), EC 1.3.3.3
   Coproporphyrinogen III + 2 H+ + O2 => 2 CO2 + 2 H2O + Protoporphyrinogen IX  (cytosol)
   Genes: HMPREF1549_RS12250

2. protoporphyrin hydrolase, EC 1.3.3.4
   3 O2 + 2 Protoporphyrinogen IX => 6 H2O + 2 Protoporphyrin  (cytosol)
   Genes: HMPREF1549_RS12045

3. Ferrochelatase, Cytosol
   Fe2+ + Protoporphyrin => 2 H+ + Protoheme  (cytosol)
   Genes: HMPREF1549_RS12235 or HMPREF1549_RS00290

4. glutamate-1-semialdehyde aminotransferase, EC 5.4.3.8
   L-Glutamate 1-semialdehyde <=> 5-Amino-4-oxopentanoate  (cytosol)
   Genes: HMPREF1549_RS14090

5. Uroporphyrinogen-Iii Synthase, EC 4.2.1.75
   Hydroxymethylbilane => H2O + Uroporphyrinogen III  (cytosol)
   Genes: HMPREF1549_RS11970

Subsystem: Heme synthesis